Anaplerotic Reactions in an organism or community that the file does not name
Subsystem of NT5076 (franciscozorrilla/melanie_screen_GEMs), a genome-scale metabolic model of an organism or community that the file does not name. It holds 4 reactions and 3 genes.
The model file names no subsystems; reactions are grouped by the subsystem or pathway that their identifiers have in BiGG, VMH, KEGG or MetaCyc, so a group may be only a fragment of its pathway.

1. Malic enzyme (NAD), EC 1.1.1.39
   L-Malate + Nicotinamide adenine dinucleotide => CO2 + Nicotinamide adenine dinucleotide - reduced + Pyruvate  (cytosol)
   Genes: NZ_AAXA02000015_1_282

2. Malic enzyme (NADP), EC 1.1.1.40
   L-Malate + Nicotinamide adenine dinucleotide phosphate => CO2 + Nicotinamide adenine dinucleotide phosphate - reduced + Pyruvate  (cytosol)
   Genes: NZ_AAXA02000015_1_282

3. Inorganic diphosphatase, EC 3.6.1.1
   H2O + Diphosphate => H+ + 2 Phosphate  (cytosol)
   Genes: NZ_AAXA02000010_1_50

4. Phosphoenolpyruvate carboxykinase, EC 4.1.1.49
   ATP + Oxaloacetate => ADP + CO2 + Phosphoenolpyruvate  (cytosol)
   Genes: NZ_AAXA02000014_1_50